556258.0 (lanl/friendlyNets): Phenylalanine metabolism
Organism: Bacteroides sp. D1
3 reactions and 7 genes.
The model file names no subsystems; reactions are grouped by the subsystem or pathway that their identifiers have in BiGG, VMH, KEGG or MetaCyc, so a group may be only a fragment of its pathway.

reaction | equation | compartment | EC | gene rule | PMID
2-phenylacetamide amidohydrolase | 2-Phenylacetamide + H2O + H+ <-> PACT + NH3 | cytosol | 3.5.1.4 | EEO52478.1 | -
acetaldehyde:NAD+ oxidoreductase (CoA-acetylating) | Acetaldehyde + NAD + CoA <-> NADH + Acetyl-CoA + H+ | cytosol | 1.2.1.10 | EEO50226.1 | -
L-Phenylalanine:2-oxoglutarate aminotransferase | 2-Oxoglutarate + L-Phenylalanine <-> L-Glutamate + Phenylpyruvate | cytosol | 2.6.1.1, 2.6.1.5, 2.6.1.57 | (EEO48499.2 and EEO49346.1) or EEO51353.1 or EEO49779.1 or EEO51353.1 or EEO52966.2 | -